One subsystem of 1629719.0 (lanl/friendlyNets), a genome-scale metabolic model of Clostridiaceae bacterium BRH_c20a: 4 reactions and 4 genes.
The model file names no subsystems; reactions are grouped by the subsystem or pathway that their identifiers have in BiGG, VMH, KEGG or MetaCyc, so a group may be only a fragment of its pathway.

- 1-4-Dihydroxy-2-naphthoate + Farnesylfarnesylgeraniol -> 2-Demethylmenaquinol 8 + CO2 + PPi in the cytosol. 1,4-dihydroxy-2-naphthoate octaprenyltransferase (EC 2.5.1.74), encoded by KJS22006.1 or KJS18774.1.
- S-Adenosyl-L-methionine + 2-Demethylmenaquinol 8 <-> S-Adenosyl-homocysteine + H+ + Menaquinol 8 in the cytosol. S-adenosylmethione:2-demthylmenaquinole methyltransferase (menaquinone 8) (EC 2.1.1.163), encoded by KJS21291.1.
- H2O + GTP -> Formate + H+ + 7,8-Dihydroneopterin 3'-triphosphate in the cytosol. GTP 7,8-8,9-dihydrolase (EC 3.5.4.16), encoded by KJS22352.1.
- S-Adenosyl-L-methionine + 2-Octaprenyl-3-methyl-5-hydroxy-6-methoxy-1,4-benzoquinone -> S-Adenosyl-homocysteine + H+ + Ubiquinol-8 in the cytosol. 5-demethylubiquinone-8 methyltransferase (EC 2.1.1.64), no gene assigned.

Genes: KJS22006.1, KJS18774.1, KJS22352.1, KJS21291.1

Subsystem: superpathway of chorismate metabolism